MetaCyc:pyrimidine ribonucleotides interconversion in an organism or community that the file does not name
Subsystem of Model Exported from COBRA Toolbox (emilpaulitz/PCM), a genome-scale metabolic model of an organism or community that the file does not name. It holds 6 reactions and 2 genes.

- Adenosine 5-triphosphate + Uridine diphosphate + 0.00284732 prot_G01440 => Adenosine 5-diphosphate + Uridine triphosphate in the chloroplast. ATP:UDP phosphotransferase (EC 2.7.4.6), encoded by ATBla_1_5G61990. Rhea 25098, 25099; KEGG R00156; MetaNetX MNXR188501.
- Adenosine 5-diphosphate + Uridine diphosphate + 1.17539 prot_Q9LSA9 => Adenosine 5-triphosphate + Uridine 5-phosphate in the chloroplast. ATP:UMP phosphotransferase (reversible) (EC 2.7.4.14, 2.7.4.22), encoded by At3g18680. Rhea 24400, 24401; KEGG R00158; MetaNetX MNXR188974.
- Adenosine 5-triphosphate + Uridine 5-phosphate + 1.17539 prot_Q9LSA9 => Adenosine 5-diphosphate + Uridine diphosphate in the chloroplast. ATP:UMP phosphotransferase (EC 2.7.4.14, 2.7.4.22), encoded by At3g18680. Rhea 24400, 24401; KEGG R00158; MetaNetX MNXR188974.
- Adenosine 5-diphosphate + CDP + 0.44804 prot_standard => Adenosine 5-triphosphate + Cytidine 5-monophosphate in the chloroplast. ATP:CMP phosphotransferase (reversible) (EC 2.7.4.14, 2.7.4.25), no gene assigned. Rhea 11600, 11601; KEGG R00512; MetaNetX MNXR190870. Imported from aragem model, gpr from Uniprot
- Adenosine 5-triphosphate + Cytidine 5-monophosphate + 0.44804 prot_standard => Adenosine 5-diphosphate + CDP in the chloroplast. ATP:CMP phosphotransferase (EC 2.7.4.14, 2.7.4.25), no gene assigned. Rhea 11600, 11601; KEGG R00512; MetaNetX MNXR190870. Imported from aragem model, gpr from Uniprot
- Adenosine 5-triphosphate + CDP + 0.00284732 prot_G01440 => Adenosine 5-diphosphate + Cytidine triphosphate in the chloroplast. ATP:CDP phosphotransferase (EC 2.7.4.6), encoded by ATBla_1_5G61990. Rhea 25237, 25238; KEGG R00570; MetaNetX MNXR188503.

Genes: ATBla_1_5G61990, At3g18680